Reactions with no subsystem in an organism or community that the file does not name (part 78 of 107)
Subsystem of modelKMX_COL (edkerk/pcSecYeastSpecies), a genome-scale metabolic model of an organism or community that the file does not name. It holds 17128 reactions and 738 genes.

reaction | equation | compartment | EC | gene rule | PMID
r_KLMA_40125_peptide_translation | 499 ATP + 998 H2O + 499 GTP + 26 Val-tRNA(Val) + 17 Ile-tRNA(Ile) + 17 Leu-tRNA(Leu) + 3 Trp-tRNA(Trp) + 3 Met-tRNA(Met) + Cys-tRNA(Cys) + 5 His-tRNA(His) + 5 Tyr-tRNA(Tyr) + 28 Ala-tRNA(Ala) + 12 Asn-tRNA(Asn) + 9 Gln-tRNA(Gln) + 18 Gly-tRNA(Gly) + 21 Lys-tRNA(Lys) + 11 Phe-tRNA(Phe) + 5 Pro-tRNA(Pro) + 15 Ser-tRNA(Ser) + 13 Thr-tRNA(Thr) + 15 Asp-tRNA(Asp) + 8 s_0428 + 17 s_0748 → 998 H+ + 499 ADP + 998 phosphate + 499 GDP + 26 tRNA(Val), cytoplasmic + 17 tRNA(Ile), cytoplasmic + 17 tRNA(Leu), cytoplasmic + 3 tRNA(Trp), cytoplasmic + 3 tRNA(Met), cytoplasmic + tRNA(Cys), cytoplasmic + 5 tRNA(His), cytoplasmic + 5 tRNA(Tyr), cytoplasmic + 28 tRNA(Ala), cytoplasmic + 12 tRNA(Asn), cytoplasmic + 9 tRNA(Gln), cytoplasmic + 18 tRNA(Gly), cytoplasmic + 21 tRNA(Lys), cytoplasmic + 11 tRNA(Phe), cytoplasmic + 5 tRNA(Pro), cytoplasmic + 15 tRNA(Ser), cytoplasmic + 13 tRNA(Thr), cytoplasmic + 15 tRNA(Asp), cytoplasmic + KLMA 40125 peptide + 8 s_1583 + 17 s_1591 | cytoplasm | - | - | -
r_KLMA_40126_peptide_translation | 461 ATP + 922 H2O + 461 GTP + 17 Val-tRNA(Val) + 22 Ile-tRNA(Ile) + 32 Leu-tRNA(Leu) + 5 Trp-tRNA(Trp) + 5 Met-tRNA(Met) + 5 Cys-tRNA(Cys) + 7 His-tRNA(His) + 10 Tyr-tRNA(Tyr) + 15 Ala-tRNA(Ala) + 4 Asn-tRNA(Asn) + 5 Gln-tRNA(Gln) + 14 Gly-tRNA(Gly) + 17 Lys-tRNA(Lys) + 8 Phe-tRNA(Phe) + 8 Pro-tRNA(Pro) + 17 Ser-tRNA(Ser) + 14 Thr-tRNA(Thr) + 10 Asp-tRNA(Asp) + 8 s_0428 + 7 s_0748 → 922 H+ + 461 ADP + 922 phosphate + 461 GDP + 17 tRNA(Val), cytoplasmic + 22 tRNA(Ile), cytoplasmic + 32 tRNA(Leu), cytoplasmic + 5 tRNA(Trp), cytoplasmic + 5 tRNA(Met), cytoplasmic + 5 tRNA(Cys), cytoplasmic + 7 tRNA(His), cytoplasmic + 10 tRNA(Tyr), cytoplasmic + 15 tRNA(Ala), cytoplasmic + 4 tRNA(Asn), cytoplasmic + 5 tRNA(Gln), cytoplasmic + 14 tRNA(Gly), cytoplasmic + 17 tRNA(Lys), cytoplasmic + 8 tRNA(Phe), cytoplasmic + 8 tRNA(Pro), cytoplasmic + 17 tRNA(Ser), cytoplasmic + 14 tRNA(Thr), cytoplasmic + 10 tRNA(Asp), cytoplasmic + KLMA 40126 peptide + 8 s_1583 + 7 s_1591 | cytoplasm | - | - | -
r_KLMA_40133_peptide_translation | 1561 ATP + 3122 H2O + 1561 GTP + 51 Val-tRNA(Val) + 40 Ile-tRNA(Ile) + 64 Leu-tRNA(Leu) + 9 Trp-tRNA(Trp) + 23 Met-tRNA(Met) + 18 Cys-tRNA(Cys) + 17 His-tRNA(His) + 19 Tyr-tRNA(Tyr) + 72 Ala-tRNA(Ala) + 27 Asn-tRNA(Asn) + 29 Gln-tRNA(Gln) + 65 Gly-tRNA(Gly) + 39 Lys-tRNA(Lys) + 25 Phe-tRNA(Phe) + 29 Pro-tRNA(Pro) + 75 Ser-tRNA(Ser) + 43 Thr-tRNA(Thr) + 63 Asp-tRNA(Asp) + 37 s_0428 + 35 s_0748 → 3122 H+ + 1561 ADP + 3122 phosphate + 1561 GDP + 51 tRNA(Val), cytoplasmic + 40 tRNA(Ile), cytoplasmic + 64 tRNA(Leu), cytoplasmic + 9 tRNA(Trp), cytoplasmic + 23 tRNA(Met), cytoplasmic + 18 tRNA(Cys), cytoplasmic + 17 tRNA(His), cytoplasmic + 19 tRNA(Tyr), cytoplasmic + 72 tRNA(Ala), cytoplasmic + 27 tRNA(Asn), cytoplasmic + 29 tRNA(Gln), cytoplasmic + 65 tRNA(Gly), cytoplasmic + 39 tRNA(Lys), cytoplasmic + 25 tRNA(Phe), cytoplasmic + 29 tRNA(Pro), cytoplasmic + 75 tRNA(Ser), cytoplasmic + 43 tRNA(Thr), cytoplasmic + 63 tRNA(Asp), cytoplasmic + KLMA 40133 peptide + 37 s_1583 + 35 s_1591 | cytoplasm | - | - | -
r_KLMA_40139_peptide_translation | 1087 ATP + 2174 H2O + 1087 GTP + 35 Val-tRNA(Val) + 34 Ile-tRNA(Ile) + 56 Leu-tRNA(Leu) + 3 Trp-tRNA(Trp) + 10 Met-tRNA(Met) + 8 Cys-tRNA(Cys) + 11 His-tRNA(His) + 22 Tyr-tRNA(Tyr) + 39 Ala-tRNA(Ala) + 20 Asn-tRNA(Asn) + 27 Gln-tRNA(Gln) + 34 Gly-tRNA(Gly) + 37 Lys-tRNA(Lys) + 19 Phe-tRNA(Phe) + 33 Pro-tRNA(Pro) + 44 Ser-tRNA(Ser) + 25 Thr-tRNA(Thr) + 22 Asp-tRNA(Asp) + 22 s_0428 + 42 s_0748 → 2174 H+ + 1087 ADP + 2174 phosphate + 1087 GDP + 35 tRNA(Val), cytoplasmic + 34 tRNA(Ile), cytoplasmic + 56 tRNA(Leu), cytoplasmic + 3 tRNA(Trp), cytoplasmic + 10 tRNA(Met), cytoplasmic + 8 tRNA(Cys), cytoplasmic + 11 tRNA(His), cytoplasmic + 22 tRNA(Tyr), cytoplasmic + 39 tRNA(Ala), cytoplasmic + 20 tRNA(Asn), cytoplasmic + 27 tRNA(Gln), cytoplasmic + 34 tRNA(Gly), cytoplasmic + 37 tRNA(Lys), cytoplasmic + 19 tRNA(Phe), cytoplasmic + 33 tRNA(Pro), cytoplasmic + 44 tRNA(Ser), cytoplasmic + 25 tRNA(Thr), cytoplasmic + 22 tRNA(Asp), cytoplasmic + KLMA 40139 peptide + 22 s_1583 + 42 s_1591 | cytoplasm | - | - | -
r_KLMA_40147_peptide_translation | 1833 ATP + 3666 H2O + 1833 GTP + 84 Val-tRNA(Val) + 65 Ile-tRNA(Ile) + 91 Leu-tRNA(Leu) + 13 Trp-tRNA(Trp) + 14 Met-tRNA(Met) + 12 Cys-tRNA(Cys) + 27 His-tRNA(His) + 43 Tyr-tRNA(Tyr) + 60 Ala-tRNA(Ala) + 44 Asn-tRNA(Asn) + 25 Gln-tRNA(Gln) + 56 Gly-tRNA(Gly) + 56 Lys-tRNA(Lys) + 37 Phe-tRNA(Phe) + 45 Pro-tRNA(Pro) + 75 Ser-tRNA(Ser) + 49 Thr-tRNA(Thr) + 52 Asp-tRNA(Asp) + 30 s_0428 + 38 s_0748 → 3666 H+ + 1833 ADP + 3666 phosphate + 1833 GDP + 84 tRNA(Val), cytoplasmic + 65 tRNA(Ile), cytoplasmic + 91 tRNA(Leu), cytoplasmic + 13 tRNA(Trp), cytoplasmic + 14 tRNA(Met), cytoplasmic + 12 tRNA(Cys), cytoplasmic + 27 tRNA(His), cytoplasmic + 43 tRNA(Tyr), cytoplasmic + 60 tRNA(Ala), cytoplasmic + 44 tRNA(Asn), cytoplasmic + 25 tRNA(Gln), cytoplasmic + 56 tRNA(Gly), cytoplasmic + 56 tRNA(Lys), cytoplasmic + 37 tRNA(Phe), cytoplasmic + 45 tRNA(Pro), cytoplasmic + 75 tRNA(Ser), cytoplasmic + 49 tRNA(Thr), cytoplasmic + 52 tRNA(Asp), cytoplasmic + KLMA 40147 peptide + 30 s_1583 + 38 s_1591 | cytoplasm | - | - | -
r_KLMA_40148_peptide_translation | 813 ATP + 1626 H2O + 813 GTP + 27 Val-tRNA(Val) + 26 Ile-tRNA(Ile) + 41 Leu-tRNA(Leu) + 5 Trp-tRNA(Trp) + 13 Met-tRNA(Met) + 8 Cys-tRNA(Cys) + 10 His-tRNA(His) + 17 Tyr-tRNA(Tyr) + 33 Ala-tRNA(Ala) + 6 Asn-tRNA(Asn) + 18 Gln-tRNA(Gln) + 31 Gly-tRNA(Gly) + 23 Lys-tRNA(Lys) + 6 Phe-tRNA(Phe) + 16 Pro-tRNA(Pro) + 26 Ser-tRNA(Ser) + 13 Thr-tRNA(Thr) + 18 Asp-tRNA(Asp) + 33 s_0428 + 36 s_0748 → 1626 H+ + 813 ADP + 1626 phosphate + 813 GDP + 27 tRNA(Val), cytoplasmic + 26 tRNA(Ile), cytoplasmic + 41 tRNA(Leu), cytoplasmic + 5 tRNA(Trp), cytoplasmic + 13 tRNA(Met), cytoplasmic + 8 tRNA(Cys), cytoplasmic + 10 tRNA(His), cytoplasmic + 17 tRNA(Tyr), cytoplasmic + 33 tRNA(Ala), cytoplasmic + 6 tRNA(Asn), cytoplasmic + 18 tRNA(Gln), cytoplasmic + 31 tRNA(Gly), cytoplasmic + 23 tRNA(Lys), cytoplasmic + 6 tRNA(Phe), cytoplasmic + 16 tRNA(Pro), cytoplasmic + 26 tRNA(Ser), cytoplasmic + 13 tRNA(Thr), cytoplasmic + 18 tRNA(Asp), cytoplasmic + KLMA 40148 peptide + 33 s_1583 + 36 s_1591 | cytoplasm | - | - | -
r_KLMA_40152_peptide_translation | 467 ATP + 934 H2O + 467 GTP + 17 Val-tRNA(Val) + 20 Ile-tRNA(Ile) + 22 Leu-tRNA(Leu) + 4 Trp-tRNA(Trp) + 9 Met-tRNA(Met) + 2 Cys-tRNA(Cys) + 4 His-tRNA(His) + 8 Tyr-tRNA(Tyr) + 7 Ala-tRNA(Ala) + 20 Asn-tRNA(Asn) + 8 Gln-tRNA(Gln) + 10 Gly-tRNA(Gly) + 21 Lys-tRNA(Lys) + 12 Phe-tRNA(Phe) + 3 Pro-tRNA(Pro) + 14 Ser-tRNA(Ser) + 10 Thr-tRNA(Thr) + 17 Asp-tRNA(Asp) + 9 s_0428 + 16 s_0748 → 934 H+ + 467 ADP + 934 phosphate + 467 GDP + 17 tRNA(Val), cytoplasmic + 20 tRNA(Ile), cytoplasmic + 22 tRNA(Leu), cytoplasmic + 4 tRNA(Trp), cytoplasmic + 9 tRNA(Met), cytoplasmic + 2 tRNA(Cys), cytoplasmic + 4 tRNA(His), cytoplasmic + 8 tRNA(Tyr), cytoplasmic + 7 tRNA(Ala), cytoplasmic + 20 tRNA(Asn), cytoplasmic + 8 tRNA(Gln), cytoplasmic + 10 tRNA(Gly), cytoplasmic + 21 tRNA(Lys), cytoplasmic + 12 tRNA(Phe), cytoplasmic + 3 tRNA(Pro), cytoplasmic + 14 tRNA(Ser), cytoplasmic + 10 tRNA(Thr), cytoplasmic + 17 tRNA(Asp), cytoplasmic + KLMA 40152 peptide + 9 s_1583 + 16 s_1591 | cytoplasm | - | - | -
r_KLMA_40153_peptide_translation | 1011 ATP + 2022 H2O + 1011 GTP + 41 Val-tRNA(Val) + 25 Ile-tRNA(Ile) + 44 Leu-tRNA(Leu) + 8 Trp-tRNA(Trp) + 3 Met-tRNA(Met) + 5 Cys-tRNA(Cys) + 11 His-tRNA(His) + 20 Tyr-tRNA(Tyr) + 25 Ala-tRNA(Ala) + 23 Asn-tRNA(Asn) + 18 Gln-tRNA(Gln) + 36 Gly-tRNA(Gly) + 41 Lys-tRNA(Lys) + 25 Phe-tRNA(Phe) + 37 Pro-tRNA(Pro) + 39 Ser-tRNA(Ser) + 23 Thr-tRNA(Thr) + 25 Asp-tRNA(Asp) + 22 s_0428 + 34 s_0748 → 2022 H+ + 1011 ADP + 2022 phosphate + 1011 GDP + 41 tRNA(Val), cytoplasmic + 25 tRNA(Ile), cytoplasmic + 44 tRNA(Leu), cytoplasmic + 8 tRNA(Trp), cytoplasmic + 3 tRNA(Met), cytoplasmic + 5 tRNA(Cys), cytoplasmic + 11 tRNA(His), cytoplasmic + 20 tRNA(Tyr), cytoplasmic + 25 tRNA(Ala), cytoplasmic + 23 tRNA(Asn), cytoplasmic + 18 tRNA(Gln), cytoplasmic + 36 tRNA(Gly), cytoplasmic + 41 tRNA(Lys), cytoplasmic + 25 tRNA(Phe), cytoplasmic + 37 tRNA(Pro), cytoplasmic + 39 tRNA(Ser), cytoplasmic + 23 tRNA(Thr), cytoplasmic + 25 tRNA(Asp), cytoplasmic + KLMA 40153 peptide + 22 s_1583 + 34 s_1591 | cytoplasm | - | - | -
r_KLMA_40161_peptide_translation | 3163 ATP + 6326 H2O + 3163 GTP + 122 Val-tRNA(Val) + 115 Ile-tRNA(Ile) + 145 Leu-tRNA(Leu) + 17 Trp-tRNA(Trp) + 27 Met-tRNA(Met) + 18 Cys-tRNA(Cys) + 42 His-tRNA(His) + 44 Tyr-tRNA(Tyr) + 110 Ala-tRNA(Ala) + 77 Asn-tRNA(Asn) + 40 Gln-tRNA(Gln) + 110 Gly-tRNA(Gly) + 113 Lys-tRNA(Lys) + 60 Phe-tRNA(Phe) + 67 Pro-tRNA(Pro) + 115 Ser-tRNA(Ser) + 112 Thr-tRNA(Thr) + 80 Asp-tRNA(Asp) + 60 s_0428 + 107 s_0748 → 6326 H+ + 3163 ADP + 6326 phosphate + 3163 GDP + 122 tRNA(Val), cytoplasmic + 115 tRNA(Ile), cytoplasmic + 145 tRNA(Leu), cytoplasmic + 17 tRNA(Trp), cytoplasmic + 27 tRNA(Met), cytoplasmic + 18 tRNA(Cys), cytoplasmic + 42 tRNA(His), cytoplasmic + 44 tRNA(Tyr), cytoplasmic + 110 tRNA(Ala), cytoplasmic + 77 tRNA(Asn), cytoplasmic + 40 tRNA(Gln), cytoplasmic + 110 tRNA(Gly), cytoplasmic + 113 tRNA(Lys), cytoplasmic + 60 tRNA(Phe), cytoplasmic + 67 tRNA(Pro), cytoplasmic + 115 tRNA(Ser), cytoplasmic + 112 tRNA(Thr), cytoplasmic + 80 tRNA(Asp), cytoplasmic + KLMA 40161 peptide + 60 s_1583 + 107 s_1591 | cytoplasm | - | - | -
r_KLMA_40163_peptide_translation | 695 ATP + 1390 H2O + 695 GTP + 28 Val-tRNA(Val) + 23 Ile-tRNA(Ile) + 32 Leu-tRNA(Leu) + 5 Trp-tRNA(Trp) + 9 Met-tRNA(Met) + 2 Cys-tRNA(Cys) + 5 His-tRNA(His) + 25 Tyr-tRNA(Tyr) + 25 Ala-tRNA(Ala) + 14 Asn-tRNA(Asn) + 12 Gln-tRNA(Gln) + 22 Gly-tRNA(Gly) + 29 Lys-tRNA(Lys) + 16 Phe-tRNA(Phe) + 13 Pro-tRNA(Pro) + 21 Ser-tRNA(Ser) + 21 Thr-tRNA(Thr) + 15 Asp-tRNA(Asp) + 11 s_0428 + 19 s_0748 → 1390 H+ + 695 ADP + 1390 phosphate + 695 GDP + 28 tRNA(Val), cytoplasmic + 23 tRNA(Ile), cytoplasmic + 32 tRNA(Leu), cytoplasmic + 5 tRNA(Trp), cytoplasmic + 9 tRNA(Met), cytoplasmic + 2 tRNA(Cys), cytoplasmic + 5 tRNA(His), cytoplasmic + 25 tRNA(Tyr), cytoplasmic + 25 tRNA(Ala), cytoplasmic + 14 tRNA(Asn), cytoplasmic + 12 tRNA(Gln), cytoplasmic + 22 tRNA(Gly), cytoplasmic + 29 tRNA(Lys), cytoplasmic + 16 tRNA(Phe), cytoplasmic + 13 tRNA(Pro), cytoplasmic + 21 tRNA(Ser), cytoplasmic + 21 tRNA(Thr), cytoplasmic + 15 tRNA(Asp), cytoplasmic + KLMA 40163 peptide + 11 s_1583 + 19 s_1591 | cytoplasm | - | - | -
r_KLMA_40176_peptide_translation | 3033 ATP + 6066 H2O + 3033 GTP + 104 Val-tRNA(Val) + 130 Ile-tRNA(Ile) + 174 Leu-tRNA(Leu) + 24 Trp-tRNA(Trp) + 36 Met-tRNA(Met) + 16 Cys-tRNA(Cys) + 34 His-tRNA(His) + 55 Tyr-tRNA(Tyr) + 98 Ala-tRNA(Ala) + 58 Asn-tRNA(Asn) + 57 Gln-tRNA(Gln) + 87 Gly-tRNA(Gly) + 87 Lys-tRNA(Lys) + 74 Phe-tRNA(Phe) + 47 Pro-tRNA(Pro) + 132 Ser-tRNA(Ser) + 90 Thr-tRNA(Thr) + 65 Asp-tRNA(Asp) + 68 s_0428 + 80 s_0748 → 6066 H+ + 3033 ADP + 6066 phosphate + 3033 GDP + 104 tRNA(Val), cytoplasmic + 130 tRNA(Ile), cytoplasmic + 174 tRNA(Leu), cytoplasmic + 24 tRNA(Trp), cytoplasmic + 36 tRNA(Met), cytoplasmic + 16 tRNA(Cys), cytoplasmic + 34 tRNA(His), cytoplasmic + 55 tRNA(Tyr), cytoplasmic + 98 tRNA(Ala), cytoplasmic + 58 tRNA(Asn), cytoplasmic + 57 tRNA(Gln), cytoplasmic + 87 tRNA(Gly), cytoplasmic + 87 tRNA(Lys), cytoplasmic + 74 tRNA(Phe), cytoplasmic + 47 tRNA(Pro), cytoplasmic + 132 tRNA(Ser), cytoplasmic + 90 tRNA(Thr), cytoplasmic + 65 tRNA(Asp), cytoplasmic + KLMA 40176 peptide + 68 s_1583 + 80 s_1591 | cytoplasm | - | - | -
r_KLMA_40178_peptide_translation | 773 ATP + 1546 H2O + 773 GTP + 22 Val-tRNA(Val) + 26 Ile-tRNA(Ile) + 29 Leu-tRNA(Leu) + 6 Trp-tRNA(Trp) + 9 Met-tRNA(Met) + 2 Cys-tRNA(Cys) + 7 His-tRNA(His) + 17 Tyr-tRNA(Tyr) + 25 Ala-tRNA(Ala) + 10 Asn-tRNA(Asn) + 18 Gln-tRNA(Gln) + 23 Gly-tRNA(Gly) + 32 Lys-tRNA(Lys) + 19 Phe-tRNA(Phe) + 28 Pro-tRNA(Pro) + 26 Ser-tRNA(Ser) + 23 Thr-tRNA(Thr) + 19 Asp-tRNA(Asp) + 18 s_0428 + 27 s_0748 → 1546 H+ + 773 ADP + 1546 phosphate + 773 GDP + 22 tRNA(Val), cytoplasmic + 26 tRNA(Ile), cytoplasmic + 29 tRNA(Leu), cytoplasmic + 6 tRNA(Trp), cytoplasmic + 9 tRNA(Met), cytoplasmic + 2 tRNA(Cys), cytoplasmic + 7 tRNA(His), cytoplasmic + 17 tRNA(Tyr), cytoplasmic + 25 tRNA(Ala), cytoplasmic + 10 tRNA(Asn), cytoplasmic + 18 tRNA(Gln), cytoplasmic + 23 tRNA(Gly), cytoplasmic + 32 tRNA(Lys), cytoplasmic + 19 tRNA(Phe), cytoplasmic + 28 tRNA(Pro), cytoplasmic + 26 tRNA(Ser), cytoplasmic + 23 tRNA(Thr), cytoplasmic + 19 tRNA(Asp), cytoplasmic + KLMA 40178 peptide + 18 s_1583 + 27 s_1591 | cytoplasm | - | - | -
r_KLMA_40179_peptide_translation | 1241 ATP + 2482 H2O + 1241 GTP + 31 Val-tRNA(Val) + 39 Ile-tRNA(Ile) + 58 Leu-tRNA(Leu) + 13 Trp-tRNA(Trp) + 15 Met-tRNA(Met) + 7 Cys-tRNA(Cys) + 9 His-tRNA(His) + 41 Tyr-tRNA(Tyr) + 46 Ala-tRNA(Ala) + 20 Asn-tRNA(Asn) + 24 Gln-tRNA(Gln) + 28 Gly-tRNA(Gly) + 55 Lys-tRNA(Lys) + 52 Phe-tRNA(Phe) + 25 Pro-tRNA(Pro) + 36 Ser-tRNA(Ser) + 32 Thr-tRNA(Thr) + 28 Asp-tRNA(Asp) + 27 s_0428 + 34 s_0748 → 2482 H+ + 1241 ADP + 2482 phosphate + 1241 GDP + 31 tRNA(Val), cytoplasmic + 39 tRNA(Ile), cytoplasmic + 58 tRNA(Leu), cytoplasmic + 13 tRNA(Trp), cytoplasmic + 15 tRNA(Met), cytoplasmic + 7 tRNA(Cys), cytoplasmic + 9 tRNA(His), cytoplasmic + 41 tRNA(Tyr), cytoplasmic + 46 tRNA(Ala), cytoplasmic + 20 tRNA(Asn), cytoplasmic + 24 tRNA(Gln), cytoplasmic + 28 tRNA(Gly), cytoplasmic + 55 tRNA(Lys), cytoplasmic + 52 tRNA(Phe), cytoplasmic + 25 tRNA(Pro), cytoplasmic + 36 tRNA(Ser), cytoplasmic + 32 tRNA(Thr), cytoplasmic + 28 tRNA(Asp), cytoplasmic + KLMA 40179 peptide + 27 s_1583 + 34 s_1591 | cytoplasm | - | - | -
r_KLMA_40191_peptide_translation | 1611 ATP + 3222 H2O + 1611 GTP + 59 Val-tRNA(Val) + 43 Ile-tRNA(Ile) + 61 Leu-tRNA(Leu) + 10 Trp-tRNA(Trp) + 13 Met-tRNA(Met) + 9 Cys-tRNA(Cys) + 16 His-tRNA(His) + 34 Tyr-tRNA(Tyr) + 44 Ala-tRNA(Ala) + 37 Asn-tRNA(Asn) + 18 Gln-tRNA(Gln) + 46 Gly-tRNA(Gly) + 77 Lys-tRNA(Lys) + 34 Phe-tRNA(Phe) + 47 Pro-tRNA(Pro) + 50 Ser-tRNA(Ser) + 44 Thr-tRNA(Thr) + 47 Asp-tRNA(Asp) + 44 s_0428 + 72 s_0748 → 3222 H+ + 1611 ADP + 3222 phosphate + 1611 GDP + 59 tRNA(Val), cytoplasmic + 43 tRNA(Ile), cytoplasmic + 61 tRNA(Leu), cytoplasmic + 10 tRNA(Trp), cytoplasmic + 13 tRNA(Met), cytoplasmic + 9 tRNA(Cys), cytoplasmic + 16 tRNA(His), cytoplasmic + 34 tRNA(Tyr), cytoplasmic + 44 tRNA(Ala), cytoplasmic + 37 tRNA(Asn), cytoplasmic + 18 tRNA(Gln), cytoplasmic + 46 tRNA(Gly), cytoplasmic + 77 tRNA(Lys), cytoplasmic + 34 tRNA(Phe), cytoplasmic + 47 tRNA(Pro), cytoplasmic + 50 tRNA(Ser), cytoplasmic + 44 tRNA(Thr), cytoplasmic + 47 tRNA(Asp), cytoplasmic + KLMA 40191 peptide + 44 s_1583 + 72 s_1591 | cytoplasm | - | - | -
r_KLMA_40194_peptide_translation | 1181 ATP + 2362 H2O + 1181 GTP + 45 Val-tRNA(Val) + 33 Ile-tRNA(Ile) + 59 Leu-tRNA(Leu) + 3 Trp-tRNA(Trp) + 11 Met-tRNA(Met) + 10 Cys-tRNA(Cys) + 12 His-tRNA(His) + 21 Tyr-tRNA(Tyr) + 38 Ala-tRNA(Ala) + 31 Asn-tRNA(Asn) + 12 Gln-tRNA(Gln) + 40 Gly-tRNA(Gly) + 40 Lys-tRNA(Lys) + 17 Phe-tRNA(Phe) + 34 Pro-tRNA(Pro) + 53 Ser-tRNA(Ser) + 31 Thr-tRNA(Thr) + 49 Asp-tRNA(Asp) + 23 s_0428 + 28 s_0748 → 2362 H+ + 1181 ADP + 2362 phosphate + 1181 GDP + 45 tRNA(Val), cytoplasmic + 33 tRNA(Ile), cytoplasmic + 59 tRNA(Leu), cytoplasmic + 3 tRNA(Trp), cytoplasmic + 11 tRNA(Met), cytoplasmic + 10 tRNA(Cys), cytoplasmic + 12 tRNA(His), cytoplasmic + 21 tRNA(Tyr), cytoplasmic + 38 tRNA(Ala), cytoplasmic + 31 tRNA(Asn), cytoplasmic + 12 tRNA(Gln), cytoplasmic + 40 tRNA(Gly), cytoplasmic + 40 tRNA(Lys), cytoplasmic + 17 tRNA(Phe), cytoplasmic + 34 tRNA(Pro), cytoplasmic + 53 tRNA(Ser), cytoplasmic + 31 tRNA(Thr), cytoplasmic + 49 tRNA(Asp), cytoplasmic + KLMA 40194 peptide + 23 s_1583 + 28 s_1591 | cytoplasm | - | - | -
r_KLMA_40198_peptide_translation | 947 ATP + 1894 H2O + 947 GTP + 29 Val-tRNA(Val) + 25 Ile-tRNA(Ile) + 41 Leu-tRNA(Leu) + 8 Trp-tRNA(Trp) + 6 Met-tRNA(Met) + 7 Cys-tRNA(Cys) + 8 His-tRNA(His) + 21 Tyr-tRNA(Tyr) + 43 Ala-tRNA(Ala) + 21 Asn-tRNA(Asn) + 18 Gln-tRNA(Gln) + 32 Gly-tRNA(Gly) + 38 Lys-tRNA(Lys) + 23 Phe-tRNA(Phe) + 27 Pro-tRNA(Pro) + 33 Ser-tRNA(Ser) + 16 Thr-tRNA(Thr) + 29 Asp-tRNA(Asp) + 18 s_0428 + 30 s_0748 → 1894 H+ + 947 ADP + 1894 phosphate + 947 GDP + 29 tRNA(Val), cytoplasmic + 25 tRNA(Ile), cytoplasmic + 41 tRNA(Leu), cytoplasmic + 8 tRNA(Trp), cytoplasmic + 6 tRNA(Met), cytoplasmic + 7 tRNA(Cys), cytoplasmic + 8 tRNA(His), cytoplasmic + 21 tRNA(Tyr), cytoplasmic + 43 tRNA(Ala), cytoplasmic + 21 tRNA(Asn), cytoplasmic + 18 tRNA(Gln), cytoplasmic + 32 tRNA(Gly), cytoplasmic + 38 tRNA(Lys), cytoplasmic + 23 tRNA(Phe), cytoplasmic + 27 tRNA(Pro), cytoplasmic + 33 tRNA(Ser), cytoplasmic + 16 tRNA(Thr), cytoplasmic + 29 tRNA(Asp), cytoplasmic + KLMA 40198 peptide + 18 s_1583 + 30 s_1591 | cytoplasm | - | - | -
r_KLMA_40217_peptide_translation | 2037 ATP + 4074 H2O + 2037 GTP + 57 Val-tRNA(Val) + 67 Ile-tRNA(Ile) + 85 Leu-tRNA(Leu) + 11 Trp-tRNA(Trp) + 29 Met-tRNA(Met) + 18 Cys-tRNA(Cys) + 24 His-tRNA(His) + 59 Tyr-tRNA(Tyr) + 61 Ala-tRNA(Ala) + 52 Asn-tRNA(Asn) + 45 Gln-tRNA(Gln) + 55 Gly-tRNA(Gly) + 53 Lys-tRNA(Lys) + 61 Phe-tRNA(Phe) + 41 Pro-tRNA(Pro) + 86 Ser-tRNA(Ser) + 58 Thr-tRNA(Thr) + 58 Asp-tRNA(Asp) + 41 s_0428 + 57 s_0748 → 4074 H+ + 2037 ADP + 4074 phosphate + 2037 GDP + 57 tRNA(Val), cytoplasmic + 67 tRNA(Ile), cytoplasmic + 85 tRNA(Leu), cytoplasmic + 11 tRNA(Trp), cytoplasmic + 29 tRNA(Met), cytoplasmic + 18 tRNA(Cys), cytoplasmic + 24 tRNA(His), cytoplasmic + 59 tRNA(Tyr), cytoplasmic + 61 tRNA(Ala), cytoplasmic + 52 tRNA(Asn), cytoplasmic + 45 tRNA(Gln), cytoplasmic + 55 tRNA(Gly), cytoplasmic + 53 tRNA(Lys), cytoplasmic + 61 tRNA(Phe), cytoplasmic + 41 tRNA(Pro), cytoplasmic + 86 tRNA(Ser), cytoplasmic + 58 tRNA(Thr), cytoplasmic + 58 tRNA(Asp), cytoplasmic + KLMA 40217 peptide + 41 s_1583 + 57 s_1591 | cytoplasm | - | - | -
r_KLMA_40218_peptide_translation | 661 ATP + 1322 H2O + 661 GTP + 38 Val-tRNA(Val) + 23 Ile-tRNA(Ile) + 19 Leu-tRNA(Leu) + 3 Trp-tRNA(Trp) + 6 Met-tRNA(Met) + 2 Cys-tRNA(Cys) + 7 His-tRNA(His) + 10 Tyr-tRNA(Tyr) + 33 Ala-tRNA(Ala) + 12 Asn-tRNA(Asn) + 5 Gln-tRNA(Gln) + 28 Gly-tRNA(Gly) + 30 Lys-tRNA(Lys) + 11 Phe-tRNA(Phe) + 11 Pro-tRNA(Pro) + 22 Ser-tRNA(Ser) + 23 Thr-tRNA(Thr) + 24 Asp-tRNA(Asp) + 8 s_0428 + 15 s_0748 → 1322 H+ + 661 ADP + 1322 phosphate + 661 GDP + 38 tRNA(Val), cytoplasmic + 23 tRNA(Ile), cytoplasmic + 19 tRNA(Leu), cytoplasmic + 3 tRNA(Trp), cytoplasmic + 6 tRNA(Met), cytoplasmic + 2 tRNA(Cys), cytoplasmic + 7 tRNA(His), cytoplasmic + 10 tRNA(Tyr), cytoplasmic + 33 tRNA(Ala), cytoplasmic + 12 tRNA(Asn), cytoplasmic + 5 tRNA(Gln), cytoplasmic + 28 tRNA(Gly), cytoplasmic + 30 tRNA(Lys), cytoplasmic + 11 tRNA(Phe), cytoplasmic + 11 tRNA(Pro), cytoplasmic + 22 tRNA(Ser), cytoplasmic + 23 tRNA(Thr), cytoplasmic + 24 tRNA(Asp), cytoplasmic + KLMA 40218 peptide + 8 s_1583 + 15 s_1591 | cytoplasm | - | - | -
r_KLMA_40220_peptide_translation | 699 ATP + 1398 H2O + 699 GTP + 35 Val-tRNA(Val) + 21 Ile-tRNA(Ile) + 26 Leu-tRNA(Leu) + 5 Trp-tRNA(Trp) + 7 Met-tRNA(Met) + 9 Cys-tRNA(Cys) + 8 His-tRNA(His) + 12 Tyr-tRNA(Tyr) + 31 Ala-tRNA(Ala) + 13 Asn-tRNA(Asn) + 9 Gln-tRNA(Gln) + 42 Gly-tRNA(Gly) + 28 Lys-tRNA(Lys) + 9 Phe-tRNA(Phe) + 12 Pro-tRNA(Pro) + 22 Ser-tRNA(Ser) + 15 Thr-tRNA(Thr) + 20 Asp-tRNA(Asp) + 6 s_0428 + 19 s_0748 → 1398 H+ + 699 ADP + 1398 phosphate + 699 GDP + 35 tRNA(Val), cytoplasmic + 21 tRNA(Ile), cytoplasmic + 26 tRNA(Leu), cytoplasmic + 5 tRNA(Trp), cytoplasmic + 7 tRNA(Met), cytoplasmic + 9 tRNA(Cys), cytoplasmic + 8 tRNA(His), cytoplasmic + 12 tRNA(Tyr), cytoplasmic + 31 tRNA(Ala), cytoplasmic + 13 tRNA(Asn), cytoplasmic + 9 tRNA(Gln), cytoplasmic + 42 tRNA(Gly), cytoplasmic + 28 tRNA(Lys), cytoplasmic + 9 tRNA(Phe), cytoplasmic + 12 tRNA(Pro), cytoplasmic + 22 tRNA(Ser), cytoplasmic + 15 tRNA(Thr), cytoplasmic + 20 tRNA(Asp), cytoplasmic + KLMA 40220 peptide + 6 s_1583 + 19 s_1591 | cytoplasm | - | - | -
r_KLMA_40225_peptide_translation | 501 ATP + 1002 H2O + 501 GTP + 21 Val-tRNA(Val) + 15 Ile-tRNA(Ile) + 30 Leu-tRNA(Leu) + 6 Trp-tRNA(Trp) + 9 Met-tRNA(Met) + 4 Cys-tRNA(Cys) + 4 His-tRNA(His) + 7 Tyr-tRNA(Tyr) + 10 Ala-tRNA(Ala) + 6 Asn-tRNA(Asn) + 3 Gln-tRNA(Gln) + 16 Gly-tRNA(Gly) + 23 Lys-tRNA(Lys) + 7 Phe-tRNA(Phe) + 16 Pro-tRNA(Pro) + 13 Ser-tRNA(Ser) + 14 Thr-tRNA(Thr) + 20 Asp-tRNA(Asp) + 8 s_0428 + 18 s_0748 → 1002 H+ + 501 ADP + 1002 phosphate + 501 GDP + 21 tRNA(Val), cytoplasmic + 15 tRNA(Ile), cytoplasmic + 30 tRNA(Leu), cytoplasmic + 6 tRNA(Trp), cytoplasmic + 9 tRNA(Met), cytoplasmic + 4 tRNA(Cys), cytoplasmic + 4 tRNA(His), cytoplasmic + 7 tRNA(Tyr), cytoplasmic + 10 tRNA(Ala), cytoplasmic + 6 tRNA(Asn), cytoplasmic + 3 tRNA(Gln), cytoplasmic + 16 tRNA(Gly), cytoplasmic + 23 tRNA(Lys), cytoplasmic + 7 tRNA(Phe), cytoplasmic + 16 tRNA(Pro), cytoplasmic + 13 tRNA(Ser), cytoplasmic + 14 tRNA(Thr), cytoplasmic + 20 tRNA(Asp), cytoplasmic + KLMA 40225 peptide + 8 s_1583 + 18 s_1591 | cytoplasm | - | - | -
r_KLMA_40231_peptide_translation | 3297 ATP + 6594 H2O + 3297 GTP + 95 Val-tRNA(Val) + 96 Ile-tRNA(Ile) + 132 Leu-tRNA(Leu) + 27 Trp-tRNA(Trp) + 46 Met-tRNA(Met) + 13 Cys-tRNA(Cys) + 55 His-tRNA(His) + 58 Tyr-tRNA(Tyr) + 80 Ala-tRNA(Ala) + 114 Asn-tRNA(Asn) + 73 Gln-tRNA(Gln) + 78 Gly-tRNA(Gly) + 113 Lys-tRNA(Lys) + 62 Phe-tRNA(Phe) + 68 Pro-tRNA(Pro) + 146 Ser-tRNA(Ser) + 78 Thr-tRNA(Thr) + 107 Asp-tRNA(Asp) + 93 s_0428 + 114 s_0748 → 6594 H+ + 3297 ADP + 6594 phosphate + 3297 GDP + 95 tRNA(Val), cytoplasmic + 96 tRNA(Ile), cytoplasmic + 132 tRNA(Leu), cytoplasmic + 27 tRNA(Trp), cytoplasmic + 46 tRNA(Met), cytoplasmic + 13 tRNA(Cys), cytoplasmic + 55 tRNA(His), cytoplasmic + 58 tRNA(Tyr), cytoplasmic + 80 tRNA(Ala), cytoplasmic + 114 tRNA(Asn), cytoplasmic + 73 tRNA(Gln), cytoplasmic + 78 tRNA(Gly), cytoplasmic + 113 tRNA(Lys), cytoplasmic + 62 tRNA(Phe), cytoplasmic + 68 tRNA(Pro), cytoplasmic + 146 tRNA(Ser), cytoplasmic + 78 tRNA(Thr), cytoplasmic + 107 tRNA(Asp), cytoplasmic + KLMA 40231 peptide + 93 s_1583 + 114 s_1591 | cytoplasm | - | - | -
r_KLMA_40238_peptide_translation | 1021 ATP + 2042 H2O + 1021 GTP + 22 Val-tRNA(Val) + 23 Ile-tRNA(Ile) + 46 Leu-tRNA(Leu) + 8 Trp-tRNA(Trp) + 15 Met-tRNA(Met) + 8 Cys-tRNA(Cys) + 13 His-tRNA(His) + 19 Tyr-tRNA(Tyr) + 24 Ala-tRNA(Ala) + 19 Asn-tRNA(Asn) + 15 Gln-tRNA(Gln) + 35 Gly-tRNA(Gly) + 37 Lys-tRNA(Lys) + 21 Phe-tRNA(Phe) + 31 Pro-tRNA(Pro) + 58 Ser-tRNA(Ser) + 26 Thr-tRNA(Thr) + 34 Asp-tRNA(Asp) + 27 s_0428 + 29 s_0748 → 2042 H+ + 1021 ADP + 2042 phosphate + 1021 GDP + 22 tRNA(Val), cytoplasmic + 23 tRNA(Ile), cytoplasmic + 46 tRNA(Leu), cytoplasmic + 8 tRNA(Trp), cytoplasmic + 15 tRNA(Met), cytoplasmic + 8 tRNA(Cys), cytoplasmic + 13 tRNA(His), cytoplasmic + 19 tRNA(Tyr), cytoplasmic + 24 tRNA(Ala), cytoplasmic + 19 tRNA(Asn), cytoplasmic + 15 tRNA(Gln), cytoplasmic + 35 tRNA(Gly), cytoplasmic + 37 tRNA(Lys), cytoplasmic + 21 tRNA(Phe), cytoplasmic + 31 tRNA(Pro), cytoplasmic + 58 tRNA(Ser), cytoplasmic + 26 tRNA(Thr), cytoplasmic + 34 tRNA(Asp), cytoplasmic + KLMA 40238 peptide + 27 s_1583 + 29 s_1591 | cytoplasm | - | - | -
r_KLMA_40244_peptide_translation | 2997 ATP + 5994 H2O + 2997 GTP + 95 Val-tRNA(Val) + 83 Ile-tRNA(Ile) + 130 Leu-tRNA(Leu) + 19 Trp-tRNA(Trp) + 40 Met-tRNA(Met) + 30 Cys-tRNA(Cys) + 30 His-tRNA(His) + 73 Tyr-tRNA(Tyr) + 94 Ala-tRNA(Ala) + 58 Asn-tRNA(Asn) + 54 Gln-tRNA(Gln) + 107 Gly-tRNA(Gly) + 82 Lys-tRNA(Lys) + 95 Phe-tRNA(Phe) + 65 Pro-tRNA(Pro) + 128 Ser-tRNA(Ser) + 88 Thr-tRNA(Thr) + 66 Asp-tRNA(Asp) + 69 s_0428 + 92 s_0748 → 5994 H+ + 2997 ADP + 5994 phosphate + 2997 GDP + 95 tRNA(Val), cytoplasmic + 83 tRNA(Ile), cytoplasmic + 130 tRNA(Leu), cytoplasmic + 19 tRNA(Trp), cytoplasmic + 40 tRNA(Met), cytoplasmic + 30 tRNA(Cys), cytoplasmic + 30 tRNA(His), cytoplasmic + 73 tRNA(Tyr), cytoplasmic + 94 tRNA(Ala), cytoplasmic + 58 tRNA(Asn), cytoplasmic + 54 tRNA(Gln), cytoplasmic + 107 tRNA(Gly), cytoplasmic + 82 tRNA(Lys), cytoplasmic + 95 tRNA(Phe), cytoplasmic + 65 tRNA(Pro), cytoplasmic + 128 tRNA(Ser), cytoplasmic + 88 tRNA(Thr), cytoplasmic + 66 tRNA(Asp), cytoplasmic + KLMA 40244 peptide + 69 s_1583 + 92 s_1591 | cytoplasm | - | - | -
r_KLMA_40245_peptide_translation | 3033 ATP + 6066 H2O + 3033 GTP + 97 Val-tRNA(Val) + 84 Ile-tRNA(Ile) + 128 Leu-tRNA(Leu) + 22 Trp-tRNA(Trp) + 40 Met-tRNA(Met) + 28 Cys-tRNA(Cys) + 29 His-tRNA(His) + 73 Tyr-tRNA(Tyr) + 108 Ala-tRNA(Ala) + 65 Asn-tRNA(Asn) + 53 Gln-tRNA(Gln) + 101 Gly-tRNA(Gly) + 94 Lys-tRNA(Lys) + 99 Phe-tRNA(Phe) + 60 Pro-tRNA(Pro) + 132 Ser-tRNA(Ser) + 84 Thr-tRNA(Thr) + 65 Asp-tRNA(Asp) + 67 s_0428 + 87 s_0748 → 6066 H+ + 3033 ADP + 6066 phosphate + 3033 GDP + 97 tRNA(Val), cytoplasmic + 84 tRNA(Ile), cytoplasmic + 128 tRNA(Leu), cytoplasmic + 22 tRNA(Trp), cytoplasmic + 40 tRNA(Met), cytoplasmic + 28 tRNA(Cys), cytoplasmic + 29 tRNA(His), cytoplasmic + 73 tRNA(Tyr), cytoplasmic + 108 tRNA(Ala), cytoplasmic + 65 tRNA(Asn), cytoplasmic + 53 tRNA(Gln), cytoplasmic + 101 tRNA(Gly), cytoplasmic + 94 tRNA(Lys), cytoplasmic + 99 tRNA(Phe), cytoplasmic + 60 tRNA(Pro), cytoplasmic + 132 tRNA(Ser), cytoplasmic + 84 tRNA(Thr), cytoplasmic + 65 tRNA(Asp), cytoplasmic + KLMA 40245 peptide + 67 s_1583 + 87 s_1591 | cytoplasm | - | - | -
r_KLMA_40257_peptide_translation | 1519 ATP + 3038 H2O + 1519 GTP + 42 Val-tRNA(Val) + 56 Ile-tRNA(Ile) + 91 Leu-tRNA(Leu) + 21 Trp-tRNA(Trp) + 16 Met-tRNA(Met) + 14 Cys-tRNA(Cys) + 29 His-tRNA(His) + 42 Tyr-tRNA(Tyr) + 28 Ala-tRNA(Ala) + 45 Asn-tRNA(Asn) + 18 Gln-tRNA(Gln) + 48 Gly-tRNA(Gly) + 49 Lys-tRNA(Lys) + 48 Phe-tRNA(Phe) + 34 Pro-tRNA(Pro) + 49 Ser-tRNA(Ser) + 41 Thr-tRNA(Thr) + 31 Asp-tRNA(Asp) + 24 s_0428 + 33 s_0748 → 3038 H+ + 1519 ADP + 3038 phosphate + 1519 GDP + 42 tRNA(Val), cytoplasmic + 56 tRNA(Ile), cytoplasmic + 91 tRNA(Leu), cytoplasmic + 21 tRNA(Trp), cytoplasmic + 16 tRNA(Met), cytoplasmic + 14 tRNA(Cys), cytoplasmic + 29 tRNA(His), cytoplasmic + 42 tRNA(Tyr), cytoplasmic + 28 tRNA(Ala), cytoplasmic + 45 tRNA(Asn), cytoplasmic + 18 tRNA(Gln), cytoplasmic + 48 tRNA(Gly), cytoplasmic + 49 tRNA(Lys), cytoplasmic + 48 tRNA(Phe), cytoplasmic + 34 tRNA(Pro), cytoplasmic + 49 tRNA(Ser), cytoplasmic + 41 tRNA(Thr), cytoplasmic + 31 tRNA(Asp), cytoplasmic + KLMA 40257 peptide + 24 s_1583 + 33 s_1591 | cytoplasm | - | - | -
r_KLMA_40259_peptide_translation | 1169 ATP + 2338 H2O + 1169 GTP + 35 Val-tRNA(Val) + 39 Ile-tRNA(Ile) + 40 Leu-tRNA(Leu) + 3 Trp-tRNA(Trp) + 25 Met-tRNA(Met) + 10 Cys-tRNA(Cys) + 10 His-tRNA(His) + 20 Tyr-tRNA(Tyr) + 47 Ala-tRNA(Ala) + 23 Asn-tRNA(Asn) + 15 Gln-tRNA(Gln) + 66 Gly-tRNA(Gly) + 40 Lys-tRNA(Lys) + 18 Phe-tRNA(Phe) + 30 Pro-tRNA(Pro) + 48 Ser-tRNA(Ser) + 34 Thr-tRNA(Thr) + 30 Asp-tRNA(Asp) + 20 s_0428 + 31 s_0748 → 2338 H+ + 1169 ADP + 2338 phosphate + 1169 GDP + 35 tRNA(Val), cytoplasmic + 39 tRNA(Ile), cytoplasmic + 40 tRNA(Leu), cytoplasmic + 3 tRNA(Trp), cytoplasmic + 25 tRNA(Met), cytoplasmic + 10 tRNA(Cys), cytoplasmic + 10 tRNA(His), cytoplasmic + 20 tRNA(Tyr), cytoplasmic + 47 tRNA(Ala), cytoplasmic + 23 tRNA(Asn), cytoplasmic + 15 tRNA(Gln), cytoplasmic + 66 tRNA(Gly), cytoplasmic + 40 tRNA(Lys), cytoplasmic + 18 tRNA(Phe), cytoplasmic + 30 tRNA(Pro), cytoplasmic + 48 tRNA(Ser), cytoplasmic + 34 tRNA(Thr), cytoplasmic + 30 tRNA(Asp), cytoplasmic + KLMA 40259 peptide + 20 s_1583 + 31 s_1591 | cytoplasm | - | - | -
r_KLMA_40266_peptide_translation | 1581 ATP + 3162 H2O + 1581 GTP + 40 Val-tRNA(Val) + 55 Ile-tRNA(Ile) + 82 Leu-tRNA(Leu) + 19 Trp-tRNA(Trp) + 19 Met-tRNA(Met) + 17 Cys-tRNA(Cys) + 21 His-tRNA(His) + 38 Tyr-tRNA(Tyr) + 42 Ala-tRNA(Ala) + 45 Asn-tRNA(Asn) + 24 Gln-tRNA(Gln) + 40 Gly-tRNA(Gly) + 56 Lys-tRNA(Lys) + 37 Phe-tRNA(Phe) + 32 Pro-tRNA(Pro) + 64 Ser-tRNA(Ser) + 39 Thr-tRNA(Thr) + 45 Asp-tRNA(Asp) + 36 s_0428 + 39 s_0748 → 3162 H+ + 1581 ADP + 3162 phosphate + 1581 GDP + 40 tRNA(Val), cytoplasmic + 55 tRNA(Ile), cytoplasmic + 82 tRNA(Leu), cytoplasmic + 19 tRNA(Trp), cytoplasmic + 19 tRNA(Met), cytoplasmic + 17 tRNA(Cys), cytoplasmic + 21 tRNA(His), cytoplasmic + 38 tRNA(Tyr), cytoplasmic + 42 tRNA(Ala), cytoplasmic + 45 tRNA(Asn), cytoplasmic + 24 tRNA(Gln), cytoplasmic + 40 tRNA(Gly), cytoplasmic + 56 tRNA(Lys), cytoplasmic + 37 tRNA(Phe), cytoplasmic + 32 tRNA(Pro), cytoplasmic + 64 tRNA(Ser), cytoplasmic + 39 tRNA(Thr), cytoplasmic + 45 tRNA(Asp), cytoplasmic + KLMA 40266 peptide + 36 s_1583 + 39 s_1591 | cytoplasm | - | - | -
r_KLMA_40267_peptide_translation | 953 ATP + 1906 H2O + 953 GTP + 21 Val-tRNA(Val) + 28 Ile-tRNA(Ile) + 43 Leu-tRNA(Leu) + 11 Trp-tRNA(Trp) + 14 Met-tRNA(Met) + 3 Cys-tRNA(Cys) + 6 His-tRNA(His) + 17 Tyr-tRNA(Tyr) + 19 Ala-tRNA(Ala) + 31 Asn-tRNA(Asn) + 20 Gln-tRNA(Gln) + 20 Gly-tRNA(Gly) + 36 Lys-tRNA(Lys) + 27 Phe-tRNA(Phe) + 30 Pro-tRNA(Pro) + 35 Ser-tRNA(Ser) + 27 Thr-tRNA(Thr) + 43 Asp-tRNA(Asp) + 21 s_0428 + 24 s_0748 → 1906 H+ + 953 ADP + 1906 phosphate + 953 GDP + 21 tRNA(Val), cytoplasmic + 28 tRNA(Ile), cytoplasmic + 43 tRNA(Leu), cytoplasmic + 11 tRNA(Trp), cytoplasmic + 14 tRNA(Met), cytoplasmic + 3 tRNA(Cys), cytoplasmic + 6 tRNA(His), cytoplasmic + 17 tRNA(Tyr), cytoplasmic + 19 tRNA(Ala), cytoplasmic + 31 tRNA(Asn), cytoplasmic + 20 tRNA(Gln), cytoplasmic + 20 tRNA(Gly), cytoplasmic + 36 tRNA(Lys), cytoplasmic + 27 tRNA(Phe), cytoplasmic + 30 tRNA(Pro), cytoplasmic + 35 tRNA(Ser), cytoplasmic + 27 tRNA(Thr), cytoplasmic + 43 tRNA(Asp), cytoplasmic + KLMA 40267 peptide + 21 s_1583 + 24 s_1591 | cytoplasm | - | - | -
r_KLMA_40268_peptide_translation | 435 ATP + 870 H2O + 435 GTP + 15 Val-tRNA(Val) + 14 Ile-tRNA(Ile) + 20 Leu-tRNA(Leu) + 5 Trp-tRNA(Trp) + 5 Met-tRNA(Met) + 3 Cys-tRNA(Cys) + 7 His-tRNA(His) + 7 Tyr-tRNA(Tyr) + 14 Ala-tRNA(Ala) + 11 Asn-tRNA(Asn) + 7 Gln-tRNA(Gln) + 10 Gly-tRNA(Gly) + 17 Lys-tRNA(Lys) + 8 Phe-tRNA(Phe) + 11 Pro-tRNA(Pro) + 13 Ser-tRNA(Ser) + 11 Thr-tRNA(Thr) + 19 Asp-tRNA(Asp) + 6 s_0428 + 14 s_0748 → 870 H+ + 435 ADP + 870 phosphate + 435 GDP + 15 tRNA(Val), cytoplasmic + 14 tRNA(Ile), cytoplasmic + 20 tRNA(Leu), cytoplasmic + 5 tRNA(Trp), cytoplasmic + 5 tRNA(Met), cytoplasmic + 3 tRNA(Cys), cytoplasmic + 7 tRNA(His), cytoplasmic + 7 tRNA(Tyr), cytoplasmic + 14 tRNA(Ala), cytoplasmic + 11 tRNA(Asn), cytoplasmic + 7 tRNA(Gln), cytoplasmic + 10 tRNA(Gly), cytoplasmic + 17 tRNA(Lys), cytoplasmic + 8 tRNA(Phe), cytoplasmic + 11 tRNA(Pro), cytoplasmic + 13 tRNA(Ser), cytoplasmic + 11 tRNA(Thr), cytoplasmic + 19 tRNA(Asp), cytoplasmic + KLMA 40268 peptide + 6 s_1583 + 14 s_1591 | cytoplasm | - | - | -
r_KLMA_40290_peptide_translation | 601 ATP + 1202 H2O + 601 GTP + 21 Val-tRNA(Val) + 19 Ile-tRNA(Ile) + 33 Leu-tRNA(Leu) + 4 Trp-tRNA(Trp) + 7 Met-tRNA(Met) + 6 Cys-tRNA(Cys) + 6 His-tRNA(His) + 13 Tyr-tRNA(Tyr) + 18 Ala-tRNA(Ala) + 6 Asn-tRNA(Asn) + 10 Gln-tRNA(Gln) + 17 Gly-tRNA(Gly) + 18 Lys-tRNA(Lys) + 11 Phe-tRNA(Phe) + 10 Pro-tRNA(Pro) + 17 Ser-tRNA(Ser) + 18 Thr-tRNA(Thr) + 18 Asp-tRNA(Asp) + 14 s_0428 + 34 s_0748 → 1202 H+ + 601 ADP + 1202 phosphate + 601 GDP + 21 tRNA(Val), cytoplasmic + 19 tRNA(Ile), cytoplasmic + 33 tRNA(Leu), cytoplasmic + 4 tRNA(Trp), cytoplasmic + 7 tRNA(Met), cytoplasmic + 6 tRNA(Cys), cytoplasmic + 6 tRNA(His), cytoplasmic + 13 tRNA(Tyr), cytoplasmic + 18 tRNA(Ala), cytoplasmic + 6 tRNA(Asn), cytoplasmic + 10 tRNA(Gln), cytoplasmic + 17 tRNA(Gly), cytoplasmic + 18 tRNA(Lys), cytoplasmic + 11 tRNA(Phe), cytoplasmic + 10 tRNA(Pro), cytoplasmic + 17 tRNA(Ser), cytoplasmic + 18 tRNA(Thr), cytoplasmic + 18 tRNA(Asp), cytoplasmic + KLMA 40290 peptide + 14 s_1583 + 34 s_1591 | cytoplasm | - | - | -
r_KLMA_40301_peptide_translation | 355 ATP + 710 H2O + 355 GTP + 13 Val-tRNA(Val) + 11 Ile-tRNA(Ile) + 16 Leu-tRNA(Leu) + 3 Trp-tRNA(Trp) + 2 Met-tRNA(Met) + 7 Cys-tRNA(Cys) + 5 His-tRNA(His) + 6 Tyr-tRNA(Tyr) + 13 Ala-tRNA(Ala) + 8 Asn-tRNA(Asn) + 10 Gln-tRNA(Gln) + 13 Gly-tRNA(Gly) + 11 Lys-tRNA(Lys) + 7 Phe-tRNA(Phe) + 4 Pro-tRNA(Pro) + 10 Ser-tRNA(Ser) + 12 Thr-tRNA(Thr) + 11 Asp-tRNA(Asp) + s_0428 + 14 s_0748 → 710 H+ + 355 ADP + 710 phosphate + 355 GDP + 13 tRNA(Val), cytoplasmic + 11 tRNA(Ile), cytoplasmic + 16 tRNA(Leu), cytoplasmic + 3 tRNA(Trp), cytoplasmic + 2 tRNA(Met), cytoplasmic + 7 tRNA(Cys), cytoplasmic + 5 tRNA(His), cytoplasmic + 6 tRNA(Tyr), cytoplasmic + 13 tRNA(Ala), cytoplasmic + 8 tRNA(Asn), cytoplasmic + 10 tRNA(Gln), cytoplasmic + 13 tRNA(Gly), cytoplasmic + 11 tRNA(Lys), cytoplasmic + 7 tRNA(Phe), cytoplasmic + 4 tRNA(Pro), cytoplasmic + 10 tRNA(Ser), cytoplasmic + 12 tRNA(Thr), cytoplasmic + 11 tRNA(Asp), cytoplasmic + KLMA 40301 peptide + s_1583 + 14 s_1591 | cytoplasm | - | - | -
r_KLMA_40309_peptide_translation | 439 ATP + 878 H2O + 439 GTP + 18 Val-tRNA(Val) + 9 Ile-tRNA(Ile) + 30 Leu-tRNA(Leu) + Trp-tRNA(Trp) + 5 Met-tRNA(Met) + 2 Cys-tRNA(Cys) + 6 His-tRNA(His) + 7 Tyr-tRNA(Tyr) + 11 Ala-tRNA(Ala) + 9 Asn-tRNA(Asn) + 9 Gln-tRNA(Gln) + 8 Gly-tRNA(Gly) + 16 Lys-tRNA(Lys) + 8 Phe-tRNA(Phe) + 9 Pro-tRNA(Pro) + 30 Ser-tRNA(Ser) + 9 Thr-tRNA(Thr) + 11 Asp-tRNA(Asp) + 11 s_0428 + 10 s_0748 → 878 H+ + 439 ADP + 878 phosphate + 439 GDP + 18 tRNA(Val), cytoplasmic + 9 tRNA(Ile), cytoplasmic + 30 tRNA(Leu), cytoplasmic + tRNA(Trp), cytoplasmic + 5 tRNA(Met), cytoplasmic + 2 tRNA(Cys), cytoplasmic + 6 tRNA(His), cytoplasmic + 7 tRNA(Tyr), cytoplasmic + 11 tRNA(Ala), cytoplasmic + 9 tRNA(Asn), cytoplasmic + 9 tRNA(Gln), cytoplasmic + 8 tRNA(Gly), cytoplasmic + 16 tRNA(Lys), cytoplasmic + 8 tRNA(Phe), cytoplasmic + 9 tRNA(Pro), cytoplasmic + 30 tRNA(Ser), cytoplasmic + 9 tRNA(Thr), cytoplasmic + 11 tRNA(Asp), cytoplasmic + KLMA 40309 peptide + 11 s_1583 + 10 s_1591 | cytoplasm | - | - | -
r_KLMA_40310_peptide_translation | 675 ATP + 1350 H2O + 675 GTP + 23 Val-tRNA(Val) + 19 Ile-tRNA(Ile) + 35 Leu-tRNA(Leu) + 3 Trp-tRNA(Trp) + 7 Met-tRNA(Met) + 8 Cys-tRNA(Cys) + 5 His-tRNA(His) + 18 Tyr-tRNA(Tyr) + 19 Ala-tRNA(Ala) + 17 Asn-tRNA(Asn) + 12 Gln-tRNA(Gln) + 28 Gly-tRNA(Gly) + 18 Lys-tRNA(Lys) + 10 Phe-tRNA(Phe) + 13 Pro-tRNA(Pro) + 22 Ser-tRNA(Ser) + 14 Thr-tRNA(Thr) + 19 Asp-tRNA(Asp) + 18 s_0428 + 29 s_0748 → 1350 H+ + 675 ADP + 1350 phosphate + 675 GDP + 23 tRNA(Val), cytoplasmic + 19 tRNA(Ile), cytoplasmic + 35 tRNA(Leu), cytoplasmic + 3 tRNA(Trp), cytoplasmic + 7 tRNA(Met), cytoplasmic + 8 tRNA(Cys), cytoplasmic + 5 tRNA(His), cytoplasmic + 18 tRNA(Tyr), cytoplasmic + 19 tRNA(Ala), cytoplasmic + 17 tRNA(Asn), cytoplasmic + 12 tRNA(Gln), cytoplasmic + 28 tRNA(Gly), cytoplasmic + 18 tRNA(Lys), cytoplasmic + 10 tRNA(Phe), cytoplasmic + 13 tRNA(Pro), cytoplasmic + 22 tRNA(Ser), cytoplasmic + 14 tRNA(Thr), cytoplasmic + 19 tRNA(Asp), cytoplasmic + KLMA 40310 peptide + 18 s_1583 + 29 s_1591 | cytoplasm | - | - | -
r_KLMA_40337_peptide_translation | 1695 ATP + 3390 H2O + 1695 GTP + 49 Val-tRNA(Val) + 50 Ile-tRNA(Ile) + 99 Leu-tRNA(Leu) + 27 Trp-tRNA(Trp) + 26 Met-tRNA(Met) + 11 Cys-tRNA(Cys) + 22 His-tRNA(His) + 39 Tyr-tRNA(Tyr) + 40 Ala-tRNA(Ala) + 39 Asn-tRNA(Asn) + 39 Gln-tRNA(Gln) + 27 Gly-tRNA(Gly) + 55 Lys-tRNA(Lys) + 60 Phe-tRNA(Phe) + 28 Pro-tRNA(Pro) + 66 Ser-tRNA(Ser) + 36 Thr-tRNA(Thr) + 43 Asp-tRNA(Asp) + 45 s_0428 + 46 s_0748 → 3390 H+ + 1695 ADP + 3390 phosphate + 1695 GDP + 49 tRNA(Val), cytoplasmic + 50 tRNA(Ile), cytoplasmic + 99 tRNA(Leu), cytoplasmic + 27 tRNA(Trp), cytoplasmic + 26 tRNA(Met), cytoplasmic + 11 tRNA(Cys), cytoplasmic + 22 tRNA(His), cytoplasmic + 39 tRNA(Tyr), cytoplasmic + 40 tRNA(Ala), cytoplasmic + 39 tRNA(Asn), cytoplasmic + 39 tRNA(Gln), cytoplasmic + 27 tRNA(Gly), cytoplasmic + 55 tRNA(Lys), cytoplasmic + 60 tRNA(Phe), cytoplasmic + 28 tRNA(Pro), cytoplasmic + 66 tRNA(Ser), cytoplasmic + 36 tRNA(Thr), cytoplasmic + 43 tRNA(Asp), cytoplasmic + KLMA 40337 peptide + 45 s_1583 + 46 s_1591 | cytoplasm | - | - | -
r_KLMA_40338_peptide_translation | 597 ATP + 1194 H2O + 597 GTP + 27 Val-tRNA(Val) + 24 Ile-tRNA(Ile) + 27 Leu-tRNA(Leu) + Trp-tRNA(Trp) + 10 Met-tRNA(Met) + 5 Cys-tRNA(Cys) + 3 His-tRNA(His) + 6 Tyr-tRNA(Tyr) + 22 Ala-tRNA(Ala) + 7 Asn-tRNA(Asn) + 8 Gln-tRNA(Gln) + 21 Gly-tRNA(Gly) + 24 Lys-tRNA(Lys) + 8 Phe-tRNA(Phe) + 12 Pro-tRNA(Pro) + 25 Ser-tRNA(Ser) + 16 Thr-tRNA(Thr) + 19 Asp-tRNA(Asp) + 13 s_0428 + 20 s_0748 → 1194 H+ + 597 ADP + 1194 phosphate + 597 GDP + 27 tRNA(Val), cytoplasmic + 24 tRNA(Ile), cytoplasmic + 27 tRNA(Leu), cytoplasmic + tRNA(Trp), cytoplasmic + 10 tRNA(Met), cytoplasmic + 5 tRNA(Cys), cytoplasmic + 3 tRNA(His), cytoplasmic + 6 tRNA(Tyr), cytoplasmic + 22 tRNA(Ala), cytoplasmic + 7 tRNA(Asn), cytoplasmic + 8 tRNA(Gln), cytoplasmic + 21 tRNA(Gly), cytoplasmic + 24 tRNA(Lys), cytoplasmic + 8 tRNA(Phe), cytoplasmic + 12 tRNA(Pro), cytoplasmic + 25 tRNA(Ser), cytoplasmic + 16 tRNA(Thr), cytoplasmic + 19 tRNA(Asp), cytoplasmic + KLMA 40338 peptide + 13 s_1583 + 20 s_1591 | cytoplasm | - | - | -
r_KLMA_40342_peptide_translation | 1047 ATP + 2094 H2O + 1047 GTP + 46 Val-tRNA(Val) + 43 Ile-tRNA(Ile) + 49 Leu-tRNA(Leu) + 2 Trp-tRNA(Trp) + 14 Met-tRNA(Met) + 7 Cys-tRNA(Cys) + 9 His-tRNA(His) + 15 Tyr-tRNA(Tyr) + 42 Ala-tRNA(Ala) + 27 Asn-tRNA(Asn) + 19 Gln-tRNA(Gln) + 27 Gly-tRNA(Gly) + 37 Lys-tRNA(Lys) + 16 Phe-tRNA(Phe) + 18 Pro-tRNA(Pro) + 38 Ser-tRNA(Ser) + 35 Thr-tRNA(Thr) + 28 Asp-tRNA(Asp) + 15 s_0428 + 36 s_0748 → 2094 H+ + 1047 ADP + 2094 phosphate + 1047 GDP + 46 tRNA(Val), cytoplasmic + 43 tRNA(Ile), cytoplasmic + 49 tRNA(Leu), cytoplasmic + 2 tRNA(Trp), cytoplasmic + 14 tRNA(Met), cytoplasmic + 7 tRNA(Cys), cytoplasmic + 9 tRNA(His), cytoplasmic + 15 tRNA(Tyr), cytoplasmic + 42 tRNA(Ala), cytoplasmic + 27 tRNA(Asn), cytoplasmic + 19 tRNA(Gln), cytoplasmic + 27 tRNA(Gly), cytoplasmic + 37 tRNA(Lys), cytoplasmic + 16 tRNA(Phe), cytoplasmic + 18 tRNA(Pro), cytoplasmic + 38 tRNA(Ser), cytoplasmic + 35 tRNA(Thr), cytoplasmic + 28 tRNA(Asp), cytoplasmic + KLMA 40342 peptide + 15 s_1583 + 36 s_1591 | cytoplasm | - | - | -